Squalene and cholesterol synthesis in Enterococcus faecalis B2391
Subsystem of AGORA2 Enterococcus faecalis B2391, a genome-scale metabolic model of Enterococcus faecalis B2391, version 2.01. It holds 5 reactions and 5 genes.

- CoA + H+ + Hydroxymethylglutaryl-CoA ⇌ Acetoacetyl-CoA + Acetyl-CoA + H2O in the cytosol. Hydroxymethylglutaryl CoA synthase (EC 2.3.3.10), encoded by S9U_RS10765.
- ATP + (R)-mevalonate → (R)-5-phosphonatomevalonate(3-) + ADP + H+ in the cytosol. Mevalonate Kinase (ATP) Cytosol, encoded by S9U_RS08425.
- (R)-5-phosphonatomevalonate(3-) + ATP → (R)-5-Diphosphomevalonate + ADP in the cytosol. Phosphomevalonate Kinase, Cytosol, encoded by S9U_RS08415.
- (R)-5-Diphosphomevalonate + ATP → ADP + CO2 + Isopentenyl diphosphate + phosphate in the cytosol. Diphosphomevalonate Decarboxylase, Cytosol, encoded by S9U_RS08420.
- Isopentenyl diphosphate ⇌ Dimethylallyl diphosphate in the cytosol. Isopentenyl-Diphosphate D-Isomerase (EC 5.3.3.2), encoded by S9U_RS08410.

Genes: S9U_RS08420, S9U_RS10765, S9U_RS08410, S9U_RS08425, S9U_RS08415